One subsystem of AGORA 1.03 Prevotella buccae ATCC 33574, a genome-scale metabolic model of Prevotella buccae ATCC 33574: 17 reactions and 12 genes.

reaction | equation | compartment | EC | gene rule | PMID
S-adenosylhomocysteine nucleosidase reversible | S-Adenosyl-L-homocysteine + H2O <-> Adenine + S-Ribosyl-L-homocysteine | cytosol | 3.2.2.9 | g.3531.peg.2278 and g.3531.peg.2278 | -
ribosylhomocysteinase | H2O + S-Ribosyl-L-homocysteine -> L-homocysteine + D-ribose | cytosol | - | - | -
O-Acetyl-L-homoserine acetate-lyase | O-Acetyl-L-homoserine + Reduced thioredoxin + thiosulfate(2-) <-> acetate + H+ + L-homocysteine + Sulfite + Oxidized thioredoxin | cytosol | - | 873513.3.peg.1676 or 873513.3.peg.661 | -
cysteine synthase (Thiosulfate) | O-Acetyl-L-serine + Reduced thioredoxin + thiosulfate(2-) <-> acetate + L-cysteine + H+ + Sulfite + Oxidized thioredoxin | cytosol | - | 873513.3.peg.660 | -
O-Acetyl-L-homoserine succinate-lyase (adding cysteine) | O-Acetyl-L-homoserine + L-cysteine -> acetate + L-cystathionine + H+ | cytosol | 2.5.1.48 | - | -
Cystathionine G-Lyase | L-cystathionine + H2O -> 2-Oxobutanoate + L-cysteine + Ammonium | cytosol | 4.4.1.1 | - | -
O-succinylhomoserine lyase (L-cysteine) | L-cysteine + O-Succinyl-L-homoserine -> L-cystathionine + H+ + Succinate | cytosol | 2.5.1.48 | - | -
Cystathionine Beta-Synthase | L-homocysteine + L-serine -> L-cystathionine + H2O | cytosol | 4.2.1.22 | - | -
Methionine Synthase | 5-Methyltetrahydrofolate + L-homocysteine -> H+ + L-methionine + 5,6,7,8-Tetrahydrofolate | cytosol | 2.1.1.13 | 873513.3.peg.1143 or 873513.3.peg.919 | -
Methionine Adenosyltransferase | ATP + H2O + L-methionine -> S-Adenosyl-L-methionine + phosphate + Diphosphate | cytosol | 2.5.1.6 | g.3531.peg.1421 or g.3531.peg.410 | -
S-ribosylhomocysteine cleavage enzyme | S-Ribosyl-L-homocysteine -> 4,5-dihydroxy-2,3-pentanedione + L-homocysteine | cytosol | 4.4.1.21 | g.3531.peg.2250 | -
O-acetylhomoserine (thiol)-lyase | O-Acetyl-L-homoserine + Hydrogen sulfide -> acetate + H+ + L-homocysteine | cytosol | 2.5.1.49 | 873513.3.peg.1676 or 873513.3.peg.661 | -
homoserine O-succinyltransferase | L-homoserine + Succinyl-CoA -> CoA + O-Succinyl-L-homoserine | cytosol | 2.3.1.46 | 873513.3.peg.1170 | -
O-succinylhomoserine lyase (H2S), irreversible | Hydrogen sulfide + O-Succinyl-L-homoserine -> H+ + L-homocysteine + Succinate | cytosol | 2.5.1.-, 2.5.1.48 | - | -
Serine acetyltransferase (EC 2.3.1.30) | Acetyl-CoA + L-serine -> O-Acetyl-L-serine + CoA | cytosol | - | 873513.3.peg.998 | -
cysteine synthase | O-Acetyl-L-serine + Hydrogen sulfide -> acetate + L-cysteine + H+ | cytosol | 2.5.1.47, 2.5.1.65 | 873513.3.peg.660 | -
L-Serine Ammonia-Lyase Ec:4.3.1.17 | L-serine -> Ammonium + pyruvate | cytosol | - | g.3531.peg.1746 and g.3531.peg.1746 | -

Genes: g.3531.peg.2278, 873513.3.peg.1676, 873513.3.peg.661, 873513.3.peg.660, 873513.3.peg.1170, g.3531.peg.1421, g.3531.peg.410, 873513.3.peg.1143, 873513.3.peg.919, g.3531.peg.2250, 873513.3.peg.998, g.3531.peg.1746

Subsystem: Methionine and cysteine metabolism